# C5-Branched dibasic acid metabolism - Sphingomonas sp. NIBR02145
KEGG pathway spnb00660
Organism: Sphingomonas sp. NIBR02145 (Prokaryotes > Bacteria > Alphaproteobacteria > Sphingomonas)
The steps and any description are KEGG's general ones. This genome's genes are matched to them by orthology.
Only part of this genome's gene assignments is listed here.
Class: Metabolism > Carbohydrate metabolism

## Isoleucine biosynthesis, pyruvate => 2-oxobutanoate (module M00535, partly present)
Step 1: Pyruvate => (R)-2-Methylmalate. Reaction R07399.
Step 2: (R)-2-Methylmalate <=> 2-Methylmaleate. (R)-2-Methylmalate <=> 2-Methylmaleate + H2O (R03896, EC 4.2.1.35). Catalysed by 3-isopropylmalate/(R)-2-methylmalate dehydratase large subunit: leuC (O3305_22335); 3-isopropylmalate/(R)-2-methylmalate dehydratase small subunit: leuD (O3305_22340).
Step 3: 2-Methylmaleate <=> D-erythro-3-Methylmalate. 2-Methylmaleate + H2O <=> D-erythro-3-Methylmalate (R03898, EC 4.2.1.35). Catalysed by 3-isopropylmalate/(R)-2-methylmalate dehydratase large subunit: leuC; 3-isopropylmalate/(R)-2-methylmalate dehydratase small subunit: leuD.
Step 4: D-erythro-3-Methylmalate <=> 2-Oxobutanoate. 2-Oxobutanoate + CO2 + NADH + H+ <=> D-erythro-3-Methylmalate + NAD+ (R00994, EC 1.1.1.85). Catalysed by 3-isopropylmalate dehydrogenase: leuB (O3305_11720).

## Further reactions
* Pyruvate => (S)-2-Acetolactate. (S)-2-Acetolactate + CO2 <=> 2 Pyruvate (R00226, EC 2.2.1.6). Catalysed by acetolactate synthase I/III small subunit: ilvN (O3305_01060).
* Itaconate <=> Itaconyl-CoA. ATP + Itaconate + CoA <=> ADP + Orthophosphate + Itaconyl-CoA (R02404, EC 6.2.1.5). Catalysed by succinyl-CoA synthetase alpha subunit: sucD (O3305_17865); succinyl-CoA synthetase beta subunit: sucC (O3305_15470).
